Lactobacillus rhamnosus LR231 (Tjmoutinho/Lactobacillus): Glycerophospholipid metabolism
Organism: Lacticaseibacillus rhamnosus
10 reactions and 9 genes.
The model file names no subsystems; reactions are grouped by the subsystem or pathway that their identifiers have in BiGG, VMH, KEGG or MetaCyc, so a group may be only a fragment of its pathway.

1. sn-Glycero-3-phosphocholine glycerophosphohydrolase, EC 3.1.4.2, 3.1.4.46
   H2O + Glycerophosphocholine => H+ + Glycerol-3-phosphate + Choline  (cytosol)
   Genes: 1408205_._4_._peg_._1558 or 1408205_._4_._peg_._2461 or 1408205_._4_._peg_._680

2. sn-Glycerol-3-phosphate:NADP+ 2-oxidoreductase, EC 1.1.1.94
   NADP + Glycerol-3-phosphate <=> NADPH + H+ + Glycerone-phosphate  (cytosol)
   Genes: 1408205_._4_._peg_._788 or 1408205_._4_._peg_._788

3. sn-Glycerol-3-phosphate:NAD+ 2-oxidoreductase, EC 1.1.1.8, 1.1.1.94
   NAD + Glycerol-3-phosphate <=> NADH + H+ + Glycerone-phosphate  (cytosol)
   Genes: 1408205_._4_._peg_._788 or 1408205_._4_._peg_._788

4. Acyl-CoA:glycerone-phosphate O-acyltransferase, EC 2.3.1.42
   Glycerone-phosphate + Acyl-CoA <=> CoA + Acylglycerone phosphate  (cytosol)
   Genes: 1408205_._4_._peg_._453

5. sn-Glycerol-3-phosphate:(acceptor) 2-oxidoreductase, EC 1.1.5.3, 1.1.99.5
   FAD + H+ + Glycerol-3-phosphate <=> Glycerone-phosphate + FADH2  (cytosol)
   Genes: 1408205_._4_._peg_._523

6. sn-Glycero-3-phosphoethanolamine glycerophosphohydrolase, EC 3.1.4.2, 3.1.4.46
   H2O + Glycerophosphoethanolamine <=> H+ + Glycerol-3-phosphate + Aminoethanol  (cytosol)
   Genes: 1408205_._4_._peg_._1558 or 1408205_._4_._peg_._2461 or 1408205_._4_._peg_._680

7. CTP:sn-glycerol-3-phosphate cytidylyltransferase, EC 2.7.7.39
   CTP + Glycerol-3-phosphate => PPi + CDPglycerol  (cytosol)

8. ethanolamine ammonia-lyase (acetaldehyde-forming), EC 4.3.1.7
   Aminoethanol <=> NH3 + Acetaldehyde  (cytosol)
   Genes: 1408205_._4_._peg_._950

9. ATP:choline phosphotransferase, EC 2.7.1.32
   ATP + Choline <=> ADP + H+ + Phosphocholine  (cytosol)
   Genes: 1408205_._4_._peg_._1311

10. CTP:ethanolamine-phosphate cytidylyltransferase, EC 2.7.7.14
   CTP + Phosphoethanolamine <=> PPi + CDPethanolamine  (cytosol)
   Genes: 1408205_._4_._peg_._1507